One subsystem of Reference model reut, a genome-scale metabolic model of Cupriavidus necator H16: 15 reactions and 61 genes.

reaction | equation | compartment | EC | gene rule | PMID
2-hydroxy-4-hydroxymethylbenzal pyruvate hydratasealdolase | H2O + 2-Hydroxy-4-hydroxymethylbenzalpyruvate -> 4-Hydroxymethylsalicylaldehyde + Pyruvate | cytosol | 4.2.1.- | (H16_A1070) or (H16_B0359) or (H16_A1069) or (H16_A2151) or (H16_A1289) or (H16_A3307) or (H16_B0706) | -
salicylate hydroxylase | Nicotinamide adenine dinucleotide -reduced + 4-Hydroxymethylsalicylate + 2 H+ + Oxygen -> CO2 + H2O + Nicotinamide adenine dinucleotide + 4-Hydroxymethylcatechol | cytosol | 1.14.13.1 | (H16_A0578) or (H16_B0876) or (H16_A0922) or (H16_A1785) or (H16_B0750) | -
salicylate hydroxylase | 4-Methylsalicylate + 2 H+ + Nicotinamide adenine dinucleotide -reduced + Oxygen -> H2O + CO2 + Nicotinamide adenine dinucleotide + 4-Methylcatechol | cytosol | 1.14.13.1 | (H16_A0578) or (H16_B0876) or (H16_A0922) or (H16_A1785) or (H16_B0750) | -
salicylate hydroxylase | 3-Methylsalicylate + Nicotinamide adenine dinucleotide -reduced + 2 H+ + Oxygen -> H2O + 2,3-Dihydroxytoluene + Nicotinamide adenine dinucleotide + CO2 | cytosol | 1.14.13.1 | (H16_A0578) or (H16_B0876) or (H16_A0922) or (H16_A1785) or (H16_B0750) | -
2-hydroxyisophthalate decarboxylase | 2-Hydroxyisophthalic acid + H+ -> Salicylate + CO2 | cytosol | 4.1.1.- | H16_B2447 | -
thiolase | Coenzyme A + Naphthyl-2-oxomethyl-succinyl-CoA -> Succinyl-CoA + 2-Naphthoyl-CoA | cytosol | 2.3.1.- | (H16_B0219) or (H16_B2397) or (H16_B1899) or (H16_A3529) or (H16_B0018) or (H16_A0269) or (H16_A1564) or (H16_A1683) or (H16_A0699) or (H16_B1278) or (H16_A3586) or (H16_B1407) or (H16_A0240) or (H16_A3093) or (H16_A0039) or (H16_A1802) or (H16_A1315) or (H16_B1292) or (H16_A3221) or (H16_B0032) or (H16_B1663) or (H16_A2759) or (H16_A3071) or (H16_B0021) | -
2-naphthoate CoAtransferase | H2O + 2-Naphthoyl-CoA -> H+ + 2-Naphthoic acid + Coenzyme A | cytosol | 2.8.3.- | (H16_B0847) or (H16_B0367) or (H16_B0655) or (H16_B0656) or (H16_B0914) or (H16_B0355) or (H16_B0488) | -
succinyl-CoA:naphthyl-2-methyl-succinyl-CoA transferase | Succinyl-CoA + Naphthyl-2-methyl-succinic acid -> Succinate + Naphthyl-2-methyl-succinyl-CoA | cytosol | 2.8.3.- | (H16_B0847) or (H16_B0367) or (H16_B0655) or (H16_B0656) or (H16_B0914) or (H16_B0355) or (H16_B0488) | -
naphthyl-2-methylsuccinyl-CoA dehydrogenase | Naphthyl-2-methyl-succinyl-CoA -> H2 + Naphthyl-2-methylene-succinyl-CoA | cytosol | 1.3.99.- | (H16_A2149) or (H16_B0675) or (H16_A2808) or (H16_B0699) or (H16_A2143) | -
hydratase | Naphthyl-2-methylene-succinyl-CoA + H2O -> Naphthyl-2-hydroxymethyl-succinyl CoA | cytosol | 4.2.1.- | (H16_A1070) or (H16_B0359) or (H16_A1069) or (H16_A2151) or (H16_A1289) or (H16_A3307) or (H16_B0706) | -
2-hydroxy-3-methylbenzalpyruvat e hydratase-aldolase | 2-Hydroxy-3-methylbenzalpyruvate + H2O -> 3-Methylsalicylaldehyde + Pyruvate | cytosol | 4.2.1.- | (H16_A1070) or (H16_B0359) or (H16_A1069) or (H16_A2151) or (H16_A1289) or (H16_A3307) or (H16_B0706) | -
2-methylnaphthalene hydroxylase | 2-Methylnaphthalene + Nicotinamide adenine dinucleotide -reduced + Oxygen + H+ -> Nicotinamide adenine dinucleotide + H2O + (2-Naphthyl)methanol | cytosol | 1.14.13.- | (H16_B2135) or (H16_B0495) or (H16_A1145) or (H16_B1480) | -
alcohol dehydrogenase | Nicotinamide adenine dinucleotide + (2-Naphthyl)methanol -> 2-Naphthaldehyde + Nicotinamide adenine dinucleotide -reduced + H+ | cytosol | 1.1.1.1 | (H16_B2470) or (H16_B0517) or (H16_A3330) or (H16_B1433) or (H16_A0757) or (H16_B1699) or (H16_B1834) or (H16_B1745) | -
2-hydroxy-3-carboxybenzalpyruvate hydratase-aldolase | 2-Hydroxy-3-carboxybenzalpyruvate + H2O -> Pyruvate + 3-Formylsalicylic acid | cytosol | 4.2.1.- | (H16_A1070) or (H16_B0359) or (H16_A1069) or (H16_A2151) or (H16_A1289) or (H16_A3307) or (H16_B0706) | -
1-methylnaphthalene hydroxylase | 1-Methylnaphthalene + Oxygen + H+ + Nicotinamide adenine dinucleotide -reduced -> 1-Hydroxymethylnaphthalene + Nicotinamide adenine dinucleotide + H2O | cytosol | 1.14.13.- | (H16_B2135) or (H16_B0495) or (H16_A1145) or (H16_B1480) | -

Genes: H16_A1070, H16_B0359, H16_A1069, H16_A2151, H16_A1289, H16_A3307, H16_B0706, H16_A0578, H16_B0876, H16_A0922, H16_A1785, H16_B0750, H16_B2447, H16_A2149, H16_B0675, H16_A2808, H16_B0699, H16_A2143, H16_B2470, H16_B0517, H16_A3330, H16_B1433, H16_A0757, H16_B1699, H16_B1834, H16_B1745, H16_B0847, H16_B0367, H16_B0655, H16_B0656, H16_B0914, H16_B0355, H16_B0488, H16_B0219, H16_B2397, H16_B1899, H16_A3529, H16_B0018, H16_A0269, H16_A1564, H16_A1683, H16_A0699, H16_B1278, H16_A3586, H16_B1407, H16_A0240, H16_A3093, H16_A0039, H16_A1802, H16_A1315, H16_B1292, H16_A3221, H16_B0032, H16_B1663, H16_A2759, H16_A3071, H16_B0021, H16_B2135, H16_B0495, H16_A1145, H16_B1480

Subsystem: 1- and 2-Methylnaphthalene degradation